Pathway: Biosynthesis of secondary metabolites - Myroides sp. A21 (part 1 of 2)
KEGG pathway myr01110
Organism: Myroides sp. A21 (Prokaryotes > Bacteria > Bacteroidota > Myroides)
Projected from a reference pathway through KEGG orthologs, so not all of it need apply to this organism.
Class: Pathway map

Valine/isoleucine biosynthesis, pyruvate => valine / 2-oxobutanoate => isoleucine (module M00019, complete in this genome):
1. Pyruvate <=> (S)-2-Acetolactate. (S)-2-Acetolactate + CO2 <=> 2 Pyruvate (R00226, EC 2.2.1.6). Catalysed by acetolactate synthase I/II/III large subunit: ilvB (MYRA21_3574); acetolactate synthase I/III small subunit: ilvH (MYRA21_3573).
2. (S)-2-Acetolactate <=> 3-Hydroxy-3-methyl-2-oxobutanoic acid (R05071, EC 1.1.1.86). Catalysed by ketol-acid reductoisomerase: ilvC (MYRA21_3572).
3. 3-Hydroxy-3-methyl-2-oxobutanoic acid <=> (R)-2,3-Dihydroxy-3-methylbutanoate. (R)-2,3-Dihydroxy-3-methylbutanoate + NADP+ <=> 3-Hydroxy-3-methyl-2-oxobutanoic acid + NADPH + H+ (R04440, EC 1.1.1.86). Catalysed by ketol-acid reductoisomerase: ilvC.
- Alternative to steps 2-3: (S)-2-Acetolactate => (R)-2,3-Dihydroxy-3-methylbutanoate. (R)-2,3-Dihydroxy-3-methylbutanoate + NADP+ <=> (S)-2-Acetolactate + NADPH + H+ (R04439, EC 1.1.1.86). Catalysed by ketol-acid reductoisomerase: ilvC.
4. (R)-2,3-Dihydroxy-3-methylbutanoate <=> 3-Methyl-2-oxobutanoic acid. (R)-2,3-Dihydroxy-3-methylbutanoate <=> 3-Methyl-2-oxobutanoic acid + H2O (R04441, EC 4.2.1.9). Catalysed by dihydroxy-acid dehydratase: ilvD (MYRA21_3575).
5. 3-Methyl-2-oxobutanoic acid <=> L-Valine. L-Valine + 2-Oxoglutarate <=> 3-Methyl-2-oxobutanoic acid + L-Glutamate (R01214, EC 2.6.1.42). Catalysed by branched-chain amino acid aminotransferase: pabC (MYRA21_2056), ilvK (MYRA21_3711).
6. New starting compound: 2-Oxobutanoate <=> (S)-2-Aceto-2-hydroxybutanoate. Pyruvate + 2-Oxobutanoate <=> (S)-2-Aceto-2-hydroxybutanoate + CO2 (R08648, EC 2.2.1.6). Catalysed by acetolactate synthase I/II/III large subunit: ilvB; acetolactate synthase I/III small subunit: ilvH.
7. (S)-2-Aceto-2-hydroxybutanoate <=> (R)-3-Hydroxy-3-methyl-2-oxopentanoate (R05069, EC 1.1.1.86). Catalysed by ketol-acid reductoisomerase: ilvC.
8. (R)-3-Hydroxy-3-methyl-2-oxopentanoate <=> (R)-2,3-Dihydroxy-3-methylpentanoate. (R)-2,3-Dihydroxy-3-methylpentanoate + NADP+ <=> (R)-3-Hydroxy-3-methyl-2-oxopentanoate + NADPH + H+ (R05068, EC 1.1.1.86). Catalysed by ketol-acid reductoisomerase: ilvC.
9. (R)-2,3-Dihydroxy-3-methylpentanoate <=> (S)-3-Methyl-2-oxopentanoic acid. (R)-2,3-Dihydroxy-3-methylpentanoate <=> (S)-3-Methyl-2-oxopentanoic acid + H2O (R05070, EC 4.2.1.9). Catalysed by dihydroxy-acid dehydratase: ilvD.
10. (S)-3-Methyl-2-oxopentanoic acid <=> L-Isoleucine. L-Isoleucine + 2-Oxoglutarate <=> (S)-3-Methyl-2-oxopentanoic acid + L-Glutamate (R02199, EC 2.6.1.42). Catalysed by branched-chain amino acid aminotransferase: pabC, ilvK.

Histidine biosynthesis, PRPP => histidine (module M00026, complete in this genome):
1. 5-Phospho-alpha-D-ribose 1-diphosphate <=> 1-(5-Phospho-D-ribosyl)-ATP. 1-(5-Phospho-D-ribosyl)-ATP + Diphosphate <=> ATP + 5-Phospho-alpha-D-ribose 1-diphosphate (R01071, EC 2.4.2.17). Catalysed by ATP phosphoribosyltransferase: hisG (MYRA21_3745).
2. 1-(5-Phospho-D-ribosyl)-ATP <=> Phosphoribosyl-AMP. 1-(5-Phospho-D-ribosyl)-ATP + H2O <=> Phosphoribosyl-AMP + Diphosphate (R04035, EC 3.6.1.31). Catalysed by phosphoribosyl-AMP cyclohydrolase / phosphoribosyl-ATP pyrophosphohydrolase: hisE (MYRA21_3738).
3. Phosphoribosyl-AMP <=> 5-(5-Phospho-D-ribosylaminoformimino)-1-(5-phosphoribosyl)-imidazole-4-carboxamide. Phosphoribosyl-AMP + H2O <=> 5-(5-Phospho-D-ribosylaminoformimino)-1-(5-phosphoribosyl)-imidazole-4-carboxamide (R04037, EC 3.5.4.19). Catalysed by phosphoribosyl-AMP cyclohydrolase / phosphoribosyl-ATP pyrophosphohydrolase: hisE.
4. 5-(5-Phospho-D-ribosylaminoformimino)-1-(5-phosphoribosyl)-imidazole-4-carboxamide <=> N-(5'-Phospho-D-1'-ribulosylformimino)-5-amino-1-(5''-phospho-D-ribosyl)-4-imidazolecarboxamide (R04640, EC 5.3.1.16). Catalysed by phosphoribosylformimino-5-aminoimidazole carboxamide ribotide isomerase: hisA (MYRA21_3740).
5. N-(5'-Phospho-D-1'-ribulosylformimino)-5-amino-1-(5''-phospho-D-ribosyl)-4-imidazolecarboxamide <=> D-erythro-1-(Imidazol-4-yl)glycerol 3-phosphate. N-(5'-Phospho-D-1'-ribulosylformimino)-5-amino-1-(5''-phospho-D-ribosyl)-4-imidazolecarboxamide + L-Glutamine <=> D-erythro-1-(Imidazol-4-yl)glycerol 3-phosphate + 1-(5'-Phosphoribosyl)-5-amino-4-imidazolecarboxamide + L-Glutamate (R04558, EC 4.3.2.10). Catalysed by imidazole glycerol-phosphate synthase subunit HisF: hisF (MYRA21_3739); imidazole glycerol-phosphate synthase subunit HisH: hisH (MYRA21_3741).
6. D-erythro-1-(Imidazol-4-yl)glycerol 3-phosphate <=> 3-(Imidazol-4-yl)-2-oxopropyl phosphate. D-erythro-1-(Imidazol-4-yl)glycerol 3-phosphate <=> 3-(Imidazol-4-yl)-2-oxopropyl phosphate + H2O (R03457, EC 4.2.1.19). Catalysed by imidazoleglycerol-phosphate dehydratase / histidinol-phosphatase: hisB (MYRA21_3742).
7. 3-(Imidazol-4-yl)-2-oxopropyl phosphate <=> L-Histidinol phosphate. L-Histidinol phosphate + 2-Oxoglutarate <=> 3-(Imidazol-4-yl)-2-oxopropyl phosphate + L-Glutamate (R03243, EC 2.6.1.9). Catalysed by histidinol-phosphate aminotransferase: MYRA21_0966, hisC (MYRA21_3743).
8. L-Histidinol phosphate <=> L-Histidinol. L-Histidinol phosphate + H2O <=> L-Histidinol + Orthophosphate (R03013, EC 3.1.3.15). Catalysed by imidazoleglycerol-phosphate dehydratase / histidinol-phosphatase: hisB.
9. L-Histidinol <=> L-Histidinal. L-Histidinol + NAD+ <=> L-Histidinal + NADH + H+ (R03012, EC 1.1.1.23). Catalysed by histidinol dehydrogenase: hisD (MYRA21_3744).
10. L-Histidinal <=> L-Histidine. L-Histidinal + H2O + NAD+ <=> L-Histidine + NADH + H+ (R01163, EC 1.1.1.23). Catalysed by histidinol dehydrogenase: hisD.

Heme biosynthesis, plants and bacteria, glutamate => heme (module M00121, complete in this genome):
1. L-Glutamate <=> L-Glutamyl-tRNA(Glu). tRNA(Glu) + L-Glutamate + ATP <=> L-Glutamyl-tRNA(Glu) + Diphosphate + AMP (R05578, EC 6.1.1.17). Catalysed by glutamyl-tRNA synthetase: gltX (MYRA21_1154).
2. L-Glutamyl-tRNA(Glu) <=> (S)-4-Amino-5-oxopentanoate. L-Glutamyl-tRNA(Glu) + NADPH + H+ <=> (S)-4-Amino-5-oxopentanoate + tRNA(Glu) + NADP+ (R04109, EC 1.2.1.70). Catalysed by glutamyl-tRNA reductase: hemA (MYRA21_0945).
3. (S)-4-Amino-5-oxopentanoate <=> 5-Aminolevulinate. 5-Aminolevulinate <=> (S)-4-Amino-5-oxopentanoate (R02272, EC 5.4.3.8). Catalysed by glutamate-1-semialdehyde 2,1-aminomutase: hemL (MYRA21_0725).
4. 5-Aminolevulinate <=> Porphobilinogen. 2 5-Aminolevulinate <=> Porphobilinogen + 2 H2O (R00036, EC 4.2.1.24). Catalysed by porphobilinogen synthase: hemB (MYRA21_0938).
5. Porphobilinogen <=> Hydroxymethylbilane. 4 Porphobilinogen + H2O <=> Hydroxymethylbilane + 4 Ammonia (R00084, EC 2.5.1.61). Catalysed by hydroxymethylbilane synthase: hemC (MYRA21_0944).
6. Hydroxymethylbilane <=> Uroporphyrinogen III. Hydroxymethylbilane <=> Uroporphyrinogen III + H2O (R03165, EC 4.2.1.75). Catalysed by uroporphyrinogen-III synthase: MYRA21_0809, hemD (MYRA21_0943).
7. Uroporphyrinogen III <=> Coproporphyrinogen III. Uroporphyrinogen III <=> Coproporphyrinogen III + 4 CO2 (R03197, EC 4.1.1.37). Catalysed by uroporphyrinogen decarboxylase: hemE (MYRA21_0942).
8. Coproporphyrinogen III <=> Protoporphyrinogen IX. Coproporphyrinogen III + Oxygen <=> Protoporphyrinogen IX + 2 CO2 + 2 H2O (R03220, EC 1.3.3.3). Catalysed by coproporphyrinogen III oxidase: hemF (MYRA21_0940). Alternatively: Coproporphyrinogen III + 2 S-Adenosyl-L-methionine <=> Protoporphyrinogen IX + 2 CO2 + 2 L-Methionine + 2 5'-Deoxyadenosine (R06895, EC 1.3.98.3). Catalysed by oxygen-independent coproporphyrinogen III oxidase: hemN (MYRA21_3108).
9. Protoporphyrinogen IX => Protoporphyrin. Protoporphyrinogen IX + 3 Acceptor <=> Protoporphyrin + 3 Reduced acceptor (R12605, EC 1.3.99.-). Catalysed by protoporphyrinogen IX oxidase: MYRA21_0948.
10. Protoporphyrin <=> Heme. Protoporphyrin + Fe2+ <=> Heme + 2 H+ (R00310, EC 4.98.1.1). Catalysed by protoporphyrin/coproporphyrin ferrochelatase: hemH (MYRA21_0947).

Threonine biosynthesis, aspartate => homoserine => threonine (module M00018, complete in this genome):
1. L-Aspartate <=> 4-Phospho-L-aspartate. ATP + L-Aspartate <=> ADP + 4-Phospho-L-aspartate (R00480, EC 2.7.2.4). Catalysed by aspartate kinase: lysC (MYRA21_1360), MYRA21_1960; bifunctional aspartokinase / homoserine dehydrogenase 1: thrA (MYRA21_1476), thrA (MYRA21_2670).
2. 4-Phospho-L-aspartate <=> L-Aspartate 4-semialdehyde. L-Aspartate 4-semialdehyde + Orthophosphate + NADP+ <=> 4-Phospho-L-aspartate + NADPH + H+ (R02291, EC 1.2.1.11). Catalysed by aspartate-semialdehyde dehydrogenase: asd (MYRA21_1435).
3. L-Aspartate 4-semialdehyde <=> L-Homoserine. L-Homoserine + NAD+ <=> L-Aspartate 4-semialdehyde + NADH + H+ (R01773, EC 1.1.1.3). Catalysed by bifunctional aspartokinase / homoserine dehydrogenase 1: thrA. Alternatively: L-Homoserine + NADP+ <=> L-Aspartate 4-semialdehyde + NADPH + H+ (R01775, EC 1.1.1.3). Catalysed by bifunctional aspartokinase / homoserine dehydrogenase 1: thrA.
4. L-Homoserine <=> O-Phospho-L-homoserine. ATP + L-Homoserine <=> ADP + O-Phospho-L-homoserine (R01771, EC 2.7.1.39). Catalysed by homoserine kinase: thrB (MYRA21_2671).
5. O-Phospho-L-homoserine <=> L-Threonine. O-Phospho-L-homoserine + H2O <=> L-Threonine + Orthophosphate (R01466, EC 4.2.3.1). Catalysed by threonine synthase: thrC (MYRA21_2672).

Pantothenate biosynthesis, valine/L-aspartate => pantothenate (module M00119, complete in this genome):
1. L-Valine <=> 3-Methyl-2-oxobutanoic acid. Reaction R01214 (pabC, ilvK), as in step 5 of module M00019.
2. 3-Methyl-2-oxobutanoic acid <=> 2-Dehydropantoate. 5,10-Methylenetetrahydrofolate + 3-Methyl-2-oxobutanoic acid + H2O <=> Tetrahydrofolate + 2-Dehydropantoate (R01226, EC 2.1.2.11). Catalysed by 3-methyl-2-oxobutanoate hydroxymethyltransferase: panB (MYRA21_2305).
3. 2-Dehydropantoate <=> (R)-Pantoate. (R)-Pantoate + NADP+ <=> 2-Dehydropantoate + NADPH + H+ (R02472, EC 1.1.1.169). Catalysed by 2-dehydropantoate 2-reductase: panE (MYRA21_3120).
4. New starting compound: L-Aspartate <=> beta-Alanine. L-Aspartate <=> beta-Alanine + CO2 (R00489, EC 4.1.1.11). Catalysed by aspartate 1-decarboxylase: panD (MYRA21_1306).
5. (R)-Pantoate + beta-Alanine <=> Pantothenate. ATP + (R)-Pantoate + beta-Alanine <=> AMP + Diphosphate + Pantothenate (R02473, EC 6.3.2.1). Catalysed by pantoate--beta-alanine ligase: panC (MYRA21_1307).

Leucine biosynthesis, 2-oxoisovalerate => 2-oxoisocaproate (module M00432, complete in this genome):
1. 3-Methyl-2-oxobutanoic acid + Acetyl-CoA <=> alpha-Isopropylmalate. alpha-Isopropylmalate + CoA <=> Acetyl-CoA + 3-Methyl-2-oxobutanoic acid + H2O (R01213, EC 2.3.3.13). Catalysed by 2-isopropylmalate synthase: leuA (MYRA21_2142).
2. alpha-Isopropylmalate <=> (2R,3S)-3-Isopropylmalate. alpha-Isopropylmalate <=> 2-Isopropylmaleate + H2O (R03968, EC 4.2.1.33). Catalysed by 3-isopropylmalate/(R)-2-methylmalate dehydratase large subunit: leuC (MYRA21_2141); 3-isopropylmalate/(R)-2-methylmalate dehydratase small subunit: leuD (MYRA21_2140). Then: (2R,3S)-3-Isopropylmalate <=> 2-Isopropylmaleate + H2O (R04001, EC 4.2.1.33). Catalysed by 3-isopropylmalate/(R)-2-methylmalate dehydratase large subunit: leuC; 3-isopropylmalate/(R)-2-methylmalate dehydratase small subunit: leuD.
3. (2R,3S)-3-Isopropylmalate => 4-Methyl-2-oxopentanoate. (2R,3S)-3-Isopropylmalate + NAD+ <=> (2S)-2-Isopropyl-3-oxosuccinate + NADH + H+ (R04426, EC 1.1.1.85). Catalysed by 3-isopropylmalate dehydrogenase: leuB (MYRA21_2139). Then: 4-Methyl-2-oxopentanoate + CO2 <=> (2S)-2-Isopropyl-3-oxosuccinate (R01652). Non-enzymatic.

dTDP-L-Rha biosynthesis, Glc-1P => dTDP-L-Rha (module M00793, complete in this genome):
1. D-Glucose 1-phosphate <=> dTDP-glucose. dTTP + D-Glucose 1-phosphate <=> Diphosphate + dTDP-glucose (R02328, EC 2.7.7.24). Catalysed by glucose-1-phosphate thymidylyltransferase: MYRA21_1073, MYRA21_3374.
2. dTDP-glucose <=> dTDP-4-oxo-6-deoxy-D-glucose. dTDP-glucose <=> dTDP-4-oxo-6-deoxy-D-glucose + H2O (R06513, EC 4.2.1.46). Catalysed by dTDP-glucose 4,6-dehydratase: MYRA21_1111, rfbB (MYRA21_3375).
3. dTDP-4-oxo-6-deoxy-D-glucose <=> dTDP-4-dehydro-beta-L-rhamnose (R06514, EC 5.1.3.13). Catalysed by dTDP-4-dehydrorhamnose 3,5-epimerase: rfbC (MYRA21_1120).
4. dTDP-4-dehydro-beta-L-rhamnose <=> dTDP-L-rhamnose. dTDP-L-rhamnose + NADP+ <=> dTDP-4-dehydro-beta-L-rhamnose + NADPH + H+ (R02777, EC 1.1.1.133). Catalysed by dTDP-4-dehydrorhamnose reductase: rmlD (MYRA21_1119).

C10-C20 isoprenoid biosynthesis, bacteria (module M00364, complete in this genome):
1. Dimethylallyl diphosphate + Isopentenyl diphosphate <=> Geranyl diphosphate. Dimethylallyl diphosphate + Isopentenyl diphosphate <=> Diphosphate + Geranyl diphosphate (R01658, EC 2.5.1.1). Catalysed by geranylgeranyl diphosphate synthase, type II: MYRA21_1660.
2. Geranyl diphosphate + Isopentenyl diphosphate <=> trans,trans-Farnesyl diphosphate. Geranyl diphosphate + Isopentenyl diphosphate <=> Diphosphate + trans,trans-Farnesyl diphosphate (R02003, EC 2.5.1.10). Catalysed by geranylgeranyl diphosphate synthase, type II: MYRA21_1660.
3. trans,trans-Farnesyl diphosphate + Isopentenyl diphosphate <=> Geranylgeranyl diphosphate. trans,trans-Farnesyl diphosphate + Isopentenyl diphosphate <=> Diphosphate + Geranylgeranyl diphosphate (R02061, EC 2.5.1.29). Catalysed by geranylgeranyl diphosphate synthase, type II: MYRA21_1660.

Cysteine biosynthesis, serine => cysteine (module M00021, complete in this genome):
1. L-Serine <=> O-Acetyl-L-serine. L-Serine + Acetyl-CoA <=> O-Acetyl-L-serine + CoA (R00586, EC 2.3.1.30). Catalysed by serine O-acetyltransferase: cysE (MYRA21_3026), cysE (MYRA21_3690).
2. O-Acetyl-L-serine + Hydrogen sulfide <=> L-Cysteine. O-Acetyl-L-serine + Hydrogen sulfide <=> L-Cysteine + Acetate (R00897, EC 2.5.1.47). Catalysed by cysteine synthase: cysK (MYRA21_3025), cysK (MYRA21_3691).

Riboflavin biosynthesis, plants and bacteria, GTP => riboflavin/FMN/FAD (module M00125, partly present):
1. GTP <=> 2,5-Diamino-6-(5-phospho-D-ribosylamino)pyrimidin-4(3H)-one. GTP + 4 H2O <=> Formate + 2,5-Diamino-6-(5-phospho-D-ribosylamino)pyrimidin-4(3H)-one + 2 Orthophosphate (R00425, EC 3.5.4.25). Catalysed by 3,4-dihydroxy 2-butanone 4-phosphate synthase / GTP cyclohydrolase II: MYRA21_0157.
2. 2,5-Diamino-6-(5-phospho-D-ribosylamino)pyrimidin-4(3H)-one <=> 5-Amino-6-(5'-phosphoribosylamino)uracil. 2,5-Diamino-6-(5-phospho-D-ribosylamino)pyrimidin-4(3H)-one + H2O <=> 5-Amino-6-(5'-phosphoribosylamino)uracil + Ammonia (R03459, EC 3.5.4.26). Catalysed by diaminohydroxyphosphoribosylaminopyrimidine deaminase / 5-amino-6-(5-phosphoribosylamino)uracil reductase: MYRA21_3805.
3. 5-Amino-6-(5'-phosphoribosylamino)uracil <=> 5-Amino-6-(5'-phospho-D-ribitylamino)uracil. 5-Amino-6-(5'-phospho-D-ribitylamino)uracil + NADP+ <=> 5-Amino-6-(5'-phosphoribosylamino)uracil + NADPH + H+ (R03458, EC 1.1.1.193). Catalysed by diaminohydroxyphosphoribosylaminopyrimidine deaminase / 5-amino-6-(5-phosphoribosylamino)uracil reductase: MYRA21_3805.
4. 5-Amino-6-(5'-phospho-D-ribitylamino)uracil <=> 5-Amino-6-(1-D-ribitylamino)uracil. Reaction R07280. No gene is listed for this step.
5. New starting compound: D-Ribulose 5-phosphate <=> L-3,4-Dihydroxybutan-2-one 4-phosphate. D-Ribulose 5-phosphate <=> L-3,4-Dihydroxybutan-2-one 4-phosphate + Formate (R07281, EC 4.1.99.12). Catalysed by 3,4-dihydroxy 2-butanone 4-phosphate synthase: MYRA21_3188, MYRA21_3202; 3,4-dihydroxy 2-butanone 4-phosphate synthase / GTP cyclohydrolase II: MYRA21_0157.
6. 5-Amino-6-(1-D-ribitylamino)uracil + L-3,4-Dihydroxybutan-2-one 4-phosphate <=> 6,7-Dimethyl-8-(D-ribityl)lumazine. 5-Amino-6-(1-D-ribitylamino)uracil + L-3,4-Dihydroxybutan-2-one 4-phosphate <=> 6,7-Dimethyl-8-(D-ribityl)lumazine + 2 H2O + Orthophosphate (R04457, EC 2.5.1.78). Catalysed by 6,7-dimethyl-8-ribityllumazine synthase: MYRA21_0465.
7. 6,7-Dimethyl-8-(D-ribityl)lumazine <=> Riboflavin. 2 6,7-Dimethyl-8-(D-ribityl)lumazine <=> Riboflavin + 5-Amino-6-(1-D-ribitylamino)uracil (R00066, EC 2.5.1.9). Catalysed by riboflavin synthase: ribE (MYRA21_1405).
8. Riboflavin <=> FMN. ATP + Riboflavin <=> ADP + FMN (R00549, EC 2.7.1.26). Catalysed by riboflavin kinase / FMN adenylyltransferase: ribF (MYRA21_1415).
9. FMN <=> FAD. ATP + FMN <=> Diphosphate + FAD (R00161, EC 2.7.7.2). Catalysed by riboflavin kinase / FMN adenylyltransferase: ribF.

Menaquinone biosynthesis, chorismate (+ polyprenyl-PP) => menaquinol (module M00116, partly present):
1. Chorismate <=> Isochorismate (R01717, EC 5.4.4.2). Catalysed by isochorismate synthase: menF (MYRA21_2946).
2. Isochorismate <=> 2-Succinyl-5-enolpyruvyl-6-hydroxy-3-cyclohexene-1-carboxylate. Isochorismate + 2-Oxoglutarate <=> 2-Succinyl-5-enolpyruvyl-6-hydroxy-3-cyclohexene-1-carboxylate + CO2 (R08165, EC 2.2.1.9). Catalysed by 2-succinyl-5-enolpyruvyl-6-hydroxy-3-cyclohexene-1-carboxylate synthase: menD (MYRA21_3539).
3. 2-Succinyl-5-enolpyruvyl-6-hydroxy-3-cyclohexene-1-carboxylate <=> (1R,6R)-6-Hydroxy-2-succinylcyclohexa-2,4-diene-1-carboxylate. Reaction R08166. No gene is listed for this step.
4. (1R,6R)-6-Hydroxy-2-succinylcyclohexa-2,4-diene-1-carboxylate <=> 2-Succinylbenzoate. 2-Succinylbenzoate + H2O <=> (1R,6R)-6-Hydroxy-2-succinylcyclohexa-2,4-diene-1-carboxylate (R04031, EC 4.2.1.113). Catalysed by o-succinylbenzoate synthase: MYRA21_2985.
5. 2-Succinylbenzoate <=> 2-Succinylbenzoyl-CoA. ATP + 2-Succinylbenzoate + CoA <=> AMP + Diphosphate + 2-Succinylbenzoyl-CoA (R04030, EC 6.2.1.26). Catalysed by o-succinylbenzoate---CoA ligase: MYRA21_0252.
6. 2-Succinylbenzoyl-CoA <=> 1,4-Dihydroxy-2-naphthoyl-CoA. 2-Succinylbenzoyl-CoA <=> 1,4-Dihydroxy-2-naphthoyl-CoA + H2O (R07263, EC 4.1.3.36). Catalysed by naphthoate synthase: menB (MYRA21_2981).
7. 1,4-Dihydroxy-2-naphthoyl-CoA <=> 1,4-Dihydroxy-2-naphthoate. 1,4-Dihydroxy-2-naphthoyl-CoA + H2O <=> 1,4-Dihydroxy-2-naphthoate + CoA (R07262, EC 3.1.2.28). Catalysed by 1,4-dihydroxy-2-naphthoyl-CoA hydrolase: MYRA21_2945.
8. 1,4-Dihydroxy-2-naphthoate + all-trans-Polyprenyl diphosphate <=> Demethylmenaquinol. all-trans-Polyprenyl diphosphate + 1,4-Dihydroxy-2-naphthoate <=> Demethylmenaquinol + Diphosphate + CO2 (R10757, EC 2.5.1.74). Catalysed by 1,4-dihydroxy-2-naphthoate polyprenyltransferase: menA (MYRA21_2983).
9. Demethylmenaquinol <=> Menaquinol. Demethylmenaquinol + S-Adenosyl-L-methionine <=> Menaquinol + S-Adenosyl-L-homocysteine (R09736, EC 2.1.1.163). Catalysed by demethylmenaquinone methyltransferase / 2-methoxy-6-polyprenyl-1,4-benzoquinol methylase: ubiE (MYRA21_1842).

Lysine biosynthesis, DAP aminotransferase pathway, aspartate => lysine (module M00527, partly present):
1. L-Aspartate <=> 4-Phospho-L-aspartate. Reaction R00480 (lysC, MYRA21_1960, thrA), as in step 1 of module M00018.
2. 4-Phospho-L-aspartate <=> L-Aspartate 4-semialdehyde. Reaction R02291 (asd), as in step 2 of module M00018.
3. L-Aspartate 4-semialdehyde <=> (2S,4S)-4-Hydroxy-2,3,4,5-tetrahydrodipicolinate. L-Aspartate 4-semialdehyde + Pyruvate <=> (2S,4S)-4-Hydroxy-2,3,4,5-tetrahydrodipicolinate + H2O (R10147, EC 4.3.3.7). Catalysed by 4-hydroxy-tetrahydrodipicolinate synthase: dapA (MYRA21_0412).
4. (2S,4S)-4-Hydroxy-2,3,4,5-tetrahydrodipicolinate <=> 2,3,4,5-Tetrahydrodipicolinate. 2,3,4,5-Tetrahydrodipicolinate + NAD+ + H2O <=> (2S,4S)-4-Hydroxy-2,3,4,5-tetrahydrodipicolinate + NADH + H+ (R04198, EC 1.17.1.8). Catalysed by 4-hydroxy-tetrahydrodipicolinate reductase: dapB (MYRA21_2010). Alternatively: 2,3,4,5-Tetrahydrodipicolinate + NADP+ + H2O <=> (2S,4S)-4-Hydroxy-2,3,4,5-tetrahydrodipicolinate + NADPH + H+ (R04199, EC 1.17.1.8). Catalysed by 4-hydroxy-tetrahydrodipicolinate reductase: dapB.
5. 2,3,4,5-Tetrahydrodipicolinate <=> LL-2,6-Diaminoheptanedioate. Reaction R07613. No gene is listed for this step.
6. LL-2,6-Diaminoheptanedioate <=> meso-2,6-Diaminoheptanedioate (R02735, EC 5.1.1.7). Catalysed by diaminopimelate epimerase: dapF (MYRA21_2283).
7. meso-2,6-Diaminoheptanedioate <=> L-Lysine. meso-2,6-Diaminoheptanedioate <=> L-Lysine + CO2 (R00451, EC 4.1.1.20). Catalysed by diaminopimelate decarboxylase: MYRA21_1961.

Tryptophan biosynthesis, chorismate => tryptophan (module M00023, partly present):
1. Chorismate <=> Anthranilate. Chorismate + Ammonia <=> Anthranilate + Pyruvate + H2O (R00985, EC 4.1.3.27). Catalysed by anthranilate synthase component II: trpG (MYRA21_1376). Alternatively: Chorismate + L-Glutamine <=> Anthranilate + Pyruvate + L-Glutamate (R00986, EC 4.1.3.27). Catalysed by anthranilate synthase component II: trpG.
2. Anthranilate <=> N-(5-Phospho-D-ribosyl)anthranilate. N-(5-Phospho-D-ribosyl)anthranilate + Diphosphate <=> Anthranilate + 5-Phospho-alpha-D-ribose 1-diphosphate (R01073, EC 2.4.2.18). Catalysed by anthranilate phosphoribosyltransferase: trpD (MYRA21_1375).
3. N-(5-Phospho-D-ribosyl)anthranilate <=> 1-(2-Carboxyphenylamino)-1-deoxy-D-ribulose 5-phosphate (R03509, EC 5.3.1.24). Catalysed by phosphoribosylanthranilate isomerase: trpF (MYRA21_1373).
4. 1-(2-Carboxyphenylamino)-1-deoxy-D-ribulose 5-phosphate <=> Indoleglycerol phosphate. 1-(2-Carboxyphenylamino)-1-deoxy-D-ribulose 5-phosphate <=> Indoleglycerol phosphate + CO2 + H2O (R03508, EC 4.1.1.48). Catalysed by indole-3-glycerol phosphate synthase: trpC (MYRA21_1374).
5. Indoleglycerol phosphate <=> L-Tryptophan. L-Serine + Indoleglycerol phosphate <=> L-Tryptophan + D-Glyceraldehyde 3-phosphate + H2O (R02722, EC 4.2.1.20). Catalysed by tryptophan synthase alpha chain: trpA (MYRA21_1371); tryptophan synthase beta chain: MYRA21_0258, trpB (MYRA21_1372).

Shikimate pathway, phosphoenolpyruvate + erythrose-4P => chorismate (module M00022, partly present):
1. Phosphoenolpyruvate + D-Erythrose 4-phosphate <=> 2-Dehydro-3-deoxy-D-arabino-heptonate 7-phosphate. Reaction R01826. No gene is listed for this step.
2. 2-Dehydro-3-deoxy-D-arabino-heptonate 7-phosphate <=> 3-Dehydroquinate. 2-Dehydro-3-deoxy-D-arabino-heptonate 7-phosphate <=> 3-Dehydroquinate + Orthophosphate (R03083, EC 4.2.3.4). Catalysed by 3-dehydroquinate synthase: aroB (MYRA21_2996).
3. 3-Dehydroquinate <=> 3-Dehydroshikimate. 3-Dehydroquinate <=> 3-Dehydroshikimate + H2O (R03084, EC 4.2.1.10). Catalysed by 3-dehydroquinate dehydratase II: aroQ (MYRA21_2067).
4. 3-Dehydroshikimate <=> Shikimate. Reaction R02413. No gene is listed for this step.
5. Shikimate <=> Shikimate 3-phosphate. ATP + Shikimate <=> ADP + Shikimate 3-phosphate (R02412, EC 2.7.1.71). Catalysed by shikimate kinase: aroK (MYRA21_0317).
6. Shikimate 3-phosphate <=> 5-O-(1-Carboxyvinyl)-3-phosphoshikimate. Phosphoenolpyruvate + Shikimate 3-phosphate <=> Orthophosphate + 5-O-(1-Carboxyvinyl)-3-phosphoshikimate (R03460, EC 2.5.1.19). Catalysed by 3-phosphoshikimate 1-carboxyvinyltransferase: aroA (MYRA21_1880).
7. 5-O-(1-Carboxyvinyl)-3-phosphoshikimate <=> Chorismate. 5-O-(1-Carboxyvinyl)-3-phosphoshikimate <=> Chorismate + Orthophosphate (R01714, EC 4.2.3.5). Catalysed by chorismate synthase: aroC (MYRA21_2819).

C5 isoprenoid biosynthesis, mevalonate pathway (module M00095, partly present):
1. Acetyl-CoA <=> Acetoacetyl-CoA. 2 Acetyl-CoA <=> CoA + Acetoacetyl-CoA (R00238, EC 2.3.1.16, 2.3.1.9). Catalysed by acetyl-CoA C-acetyltransferase: MYRA21_0277; acetyl-CoA acyltransferase: fadA (MYRA21_2624).
2. Acetoacetyl-CoA + Acetyl-CoA <=> (S)-3-Hydroxy-3-methylglutaryl-CoA. (S)-3-Hydroxy-3-methylglutaryl-CoA + CoA <=> Acetyl-CoA + H2O + Acetoacetyl-CoA (R01978, EC 2.3.3.10). Catalysed by hydroxymethylglutaryl-CoA synthase: pksG (MYRA21_2513).
3. (S)-3-Hydroxy-3-methylglutaryl-CoA <=> (R)-Mevalonate. Reaction R02082. No gene is listed for this step.
4. (R)-Mevalonate <=> (R)-5-Phosphomevalonate. ATP + (R)-Mevalonate <=> ADP + (R)-5-Phosphomevalonate (R02245, EC 2.7.1.36). Catalysed by mevalonate kinase: MYRA21_1591.
5. (R)-5-Phosphomevalonate <=> (R)-5-Diphosphomevalonate. Reaction R03245. No gene is listed for this step.
6. (R)-5-Diphosphomevalonate <=> Isopentenyl diphosphate. ATP + (R)-5-Diphosphomevalonate <=> ADP + Orthophosphate + Isopentenyl diphosphate + CO2 (R01121, EC 4.1.1.33). Catalysed by diphosphomevalonate decarboxylase: MYRA21_1586.
7. Isopentenyl diphosphate <=> Dimethylallyl diphosphate (R01123, EC 5.3.3.2). Catalysed by isopentenyl-diphosphate Delta-isomerase: idi (MYRA21_0392).

Glyoxylate cycle (module M00012, partly present):
1. Acetyl-CoA + Oxaloacetate <=> Citrate. Citrate + CoA <=> Acetyl-CoA + H2O + Oxaloacetate (R00351, EC 2.3.3.1). Catalysed by citrate synthase: gltA (MYRA21_0572).
2. Citrate <=> cis-Aconitate. Citrate <=> cis-Aconitate + H2O (R01325, EC 4.2.1.3). Catalysed by aconitate hydratase 2 / 2-methylisocitrate dehydratase: acnB (MYRA21_2275); aconitate hydratase A / 2-methylisocitrate dehydratase: acn (MYRA21_2277), citB (MYRA21_2767).
3. cis-Aconitate <=> Isocitrate. Isocitrate <=> cis-Aconitate + H2O (R01900, EC 4.2.1.3). Catalysed by aconitate hydratase 2 / 2-methylisocitrate dehydratase: acnB; aconitate hydratase A / 2-methylisocitrate dehydratase: acn, citB.
4. Isocitrate <=> Glyoxylate. Reaction R00479. No gene is listed for this step.
5. Acetyl-CoA + Glyoxylate => (S)-Malate. Reaction R00472 or R00473 then R10612. No gene is listed for this step.
6. (S)-Malate <=> Oxaloacetate. (S)-Malate + NAD+ <=> Oxaloacetate + NADH + H+ (R00342, EC 1.1.1.37). Catalysed by malate dehydrogenase: mdh (MYRA21_2480).

Ornithine-ammonia cycle (module M00978, partly present):
1. Ammonia <=> L-Glutamine. ATP + L-Glutamate + Ammonia <=> ADP + Orthophosphate + L-Glutamine (R00253, EC 6.3.1.2). Catalysed by glutamine synthetase: glnA (MYRA21_2871).
2. L-Glutamine <=> Carbamoyl phosphate. 2 ATP + L-Glutamine + HCO3- + H2O <=> 2 ADP + Orthophosphate + L-Glutamate + Carbamoyl phosphate (R00575, EC 6.3.5.5). Catalysed by carbamoyl-phosphate synthase large subunit: carB (MYRA21_2135); carbamoyl-phosphate synthase small subunit: carA (MYRA21_0574).
3. Carbamoyl phosphate <=> L-Citrulline. Reaction R01398. No gene is listed for this step.
4. L-Citrulline <=> N-(L-Arginino)succinate. ATP + L-Citrulline + L-Aspartate <=> AMP + Diphosphate + N-(L-Arginino)succinate (R01954, EC 6.3.4.5). Catalysed by argininosuccinate synthase: argG (MYRA21_1101).
5. N-(L-Arginino)succinate <=> L-Arginine. N-(L-Arginino)succinate <=> Fumarate + L-Arginine (R01086, EC 4.3.2.1). Catalysed by argininosuccinate lyase: argH (MYRA21_1095).
6. L-Arginine <=> CO2 + Ammonia. Reaction R13308. No gene is listed for this step.

Phenylalanine biosynthesis, chorismate => phenylpyruvate => phenylalanine (module M00024, partly present):
1. Chorismate <=> Prephenate (R01715, EC 5.4.99.5). Catalysed by chorismate mutase: aroF (MYRA21_1865).
2. Prephenate <=> Phenylpyruvate. Prephenate <=> Phenylpyruvate + H2O + CO2 (R01373, EC 4.2.1.51). Catalysed by prephenate dehydratase: pheA (MYRA21_3536).
3. Phenylpyruvate <=> L-Phenylalanine. L-Phenylalanine + 2-Oxoglutarate <=> Phenylpyruvate + L-Glutamate (R00694, EC 2.6.1.1, 2.6.1.9). Catalysed by aspartate aminotransferase: MYRA21_1605, aspC (MYRA21_3729); histidinol-phosphate aminotransferase: MYRA21_0966, hisC.

Further reactions:
- 7,9,12-Octaketide intermediate 3 <=> Octaketide bicyclic intermediate. 7,9,12-Octaketide intermediate 3 <=> Octaketide bicyclic intermediate + H2O (R09305, EC 4.-.-.-). Catalysed by cyclase: MYRA21_1699.
- 3-Oxo-OPC8-CoA <=> OPC6-CoA. OPC6-CoA + Acetyl-CoA <=> CoA + 3-Oxo-OPC8-CoA (R07891, EC 2.3.1.16). Catalysed by acetyl-CoA acyltransferase: fadA.
- 3-Oxo-OPC6-CoA <=> OPC4-CoA. OPC4-CoA + Acetyl-CoA <=> CoA + 3-Oxo-OPC6-CoA (R07895, EC 2.3.1.16). Catalysed by acetyl-CoA acyltransferase: fadA.
- 3-Oxo-OPC4-CoA <=> (+)-7-Isojasmonic acid CoA. (+)-7-Isojasmonic acid CoA + Acetyl-CoA <=> CoA + 3-Oxo-OPC4-CoA (R07899, EC 2.3.1.16). Catalysed by acetyl-CoA acyltransferase: fadA.
- (S)-3-Hydroxy-3-methylglutaryl-CoA <=> (R)-Mevalonate. (R)-Mevalonate + CoA + 2 NAD+ <=> (S)-3-Hydroxy-3-methylglutaryl-CoA + 2 NADH + 2 H+ (R02081, EC 1.1.1.88). Catalysed by hydroxymethylglutaryl-CoA reductase: mvaA (MYRA21_1563).
- Hydrogen peroxide <=> Oxygen. 2 Hydrogen peroxide <=> Oxygen + 2 H2O (R00009, EC 1.11.1.6). Catalysed by catalase: katB (MYRA21_2170), MYRA21_3668.
- Glycine <=> L-Serine. 5,10-Methylenetetrahydrofolate + Glycine + H2O <=> Tetrahydrofolate + L-Serine (R00945, EC 2.1.2.1). Catalysed by glycine hydroxymethyltransferase: MYRA21_2659, MYRA21_3084.
- Glycine <=> Ammonia. Glycine + Tetrahydrofolate + NAD+ <=> 5,10-Methylenetetrahydrofolate + Ammonia + CO2 + NADH + H+ (R01221, EC 1.4.1.27). Catalysed by glycine cleavage system P protein (glycine dehydrogenase): gcvP (MYRA21_0661); dihydrolipoyl dehydrogenase: lpdC (MYRA21_1981), MYRA21_2968; glycine cleavage system T protein (aminomethyltransferase): gcvT (MYRA21_2296); glycine cleavage system H protein: MYRA21_1722.
- 2-Methoxy-6-all-trans-polyprenyl-1,4-benzoquinol <=> 5-Methoxy-2-methyl-3-(all-trans-polyprenyl)benzene-1,4-diol. S-Adenosyl-L-methionine + 2-Methoxy-6-all-trans-polyprenyl-1,4-benzoquinol <=> S-Adenosyl-L-homocysteine + 5-Methoxy-2-methyl-3-(all-trans-polyprenyl)benzene-1,4-diol (R09737, EC 2.1.1.201). Catalysed by demethylmenaquinone methyltransferase / 2-methoxy-6-polyprenyl-1,4-benzoquinol methylase: ubiE.
- D-Fructose 6-phosphate <=> D-Mannose 6-phosphate. D-Mannose 6-phosphate <=> D-Fructose 6-phosphate (R00772, EC 5.3.1.8). Catalysed by mannose-6-phosphate isomerase: MYRA21_0390.
- D-Mannose 6-phosphate <=> D-Mannose 1-phosphate (R01818, EC 5.4.2.8). Catalysed by phosphomannomutase: algC (MYRA21_3687).
- D-Mannose 1-phosphate <=> GDP-mannose. GTP + D-Mannose 1-phosphate <=> Diphosphate + GDP-mannose (R00885, EC 2.7.7.13). Catalysed by mannose-1-phosphate guanylyltransferase: MYRA21_0674.
- D-Glyceraldehyde 3-phosphate + Pyruvate <=> 1-Deoxy-D-xylulose 5-phosphate. Pyruvate + D-Glyceraldehyde 3-phosphate <=> 1-Deoxy-D-xylulose 5-phosphate + CO2 (R05636, EC 2.2.1.7). Catalysed by 1-deoxy-D-xylulose-5-phosphate synthase: dxs (MYRA21_1685).
- Uroporphyrinogen III <=> Precorrin 2. 2 S-Adenosyl-L-methionine + Uroporphyrinogen III <=> 2 S-Adenosyl-L-homocysteine + Precorrin 2 (R03194, EC 2.1.1.107). Catalysed by uroporphyrin-III C-methyltransferase: cysG (MYRA21_3024).
- Anthraniloyl-CoA <=> 2-Methylquinolin-4-ol. Anthraniloyl-CoA + 2 Malonyl-CoA <=> 2-Methylquinolin-4-ol + 3 CO2 + 3 CoA (R12049, EC 2.3.1.-). Catalysed by acyl carrier protein: acpP (MYRA21_0994), MYRA21_1169, MYRA21_1182.
